A KEGG organism pathway
Organism: Herbaspirillum rubrisubalbicans (Prokaryotes > Bacteria > Betaproteobacteria > Herbaspirillum) (part 1 of 3)
Derived from the reference map by orthology, which does not show that the pathway is active here.

## Reaction sequence 1
1) Pyruvate <=> (S)-2-Acetolactate. (S)-2-Acetolactate + CO2 <=> 2 Pyruvate (R00226, EC 2.2.1.6). Catalysed by acetolactate synthase I/II/III large subunit: Hrubri_1302, ilvI (Hrubri_1606); acetolactate synthase I/III small subunit: ilvH (Hrubri_1607).
2) (S)-2-Acetolactate <=> 3-Hydroxy-3-methyl-2-oxobutanoic acid (R05071, EC 1.1.1.86). Catalysed by ketol-acid reductoisomerase: ilvC (Hrubri_1608).
3) 3-Hydroxy-3-methyl-2-oxobutanoic acid <=> (R)-2,3-Dihydroxy-3-methylbutanoate. (R)-2,3-Dihydroxy-3-methylbutanoate + NADP+ <=> 3-Hydroxy-3-methyl-2-oxobutanoic acid + NADPH + H+ (R04440, EC 1.1.1.86). Catalysed by ketol-acid reductoisomerase: ilvC.
  Alternative to steps 2-3: (S)-2-Acetolactate => (R)-2,3-Dihydroxy-3-methylbutanoate. (R)-2,3-Dihydroxy-3-methylbutanoate + NADP+ <=> (S)-2-Acetolactate + NADPH + H+ (R04439, EC 1.1.1.86). Catalysed by ketol-acid reductoisomerase: ilvC.
4) (R)-2,3-Dihydroxy-3-methylbutanoate <=> 3-Methyl-2-oxobutanoic acid. (R)-2,3-Dihydroxy-3-methylbutanoate <=> 3-Methyl-2-oxobutanoic acid + H2O (R04441, EC 4.2.1.9). Catalysed by dihydroxy-acid dehydratase: Hrubri_0520.
5) 3-Methyl-2-oxobutanoic acid <=> L-Valine. L-Valine + 2-Oxoglutarate <=> 3-Methyl-2-oxobutanoic acid + L-Glutamate (R01214, EC 2.6.1.42). Catalysed by branched-chain amino acid aminotransferase: ilvE (Hrubri_0635).
6) New starting compound: 2-Oxobutanoate <=> (S)-2-Aceto-2-hydroxybutanoate. Pyruvate + 2-Oxobutanoate <=> (S)-2-Aceto-2-hydroxybutanoate + CO2 (R08648, EC 2.2.1.6). Catalysed by acetolactate synthase I/II/III large subunit: Hrubri_1302, ilvI; acetolactate synthase I/III small subunit: ilvH.
7) (S)-2-Aceto-2-hydroxybutanoate <=> (R)-3-Hydroxy-3-methyl-2-oxopentanoate (R05069, EC 1.1.1.86). Catalysed by ketol-acid reductoisomerase: ilvC.
8) (R)-3-Hydroxy-3-methyl-2-oxopentanoate <=> (R)-2,3-Dihydroxy-3-methylpentanoate. (R)-2,3-Dihydroxy-3-methylpentanoate + NADP+ <=> (R)-3-Hydroxy-3-methyl-2-oxopentanoate + NADPH + H+ (R05068, EC 1.1.1.86). Catalysed by ketol-acid reductoisomerase: ilvC.
9) (R)-2,3-Dihydroxy-3-methylpentanoate <=> (S)-3-Methyl-2-oxopentanoic acid. (R)-2,3-Dihydroxy-3-methylpentanoate <=> (S)-3-Methyl-2-oxopentanoic acid + H2O (R05070, EC 4.2.1.9). Catalysed by dihydroxy-acid dehydratase: Hrubri_0520.
10) (S)-3-Methyl-2-oxopentanoic acid <=> L-Isoleucine. L-Isoleucine + 2-Oxoglutarate <=> (S)-3-Methyl-2-oxopentanoic acid + L-Glutamate (R02199, EC 2.6.1.42). Catalysed by branched-chain amino acid aminotransferase: ilvE.

## Reaction sequence 2
1) 5-Phospho-alpha-D-ribose 1-diphosphate <=> 1-(5-Phospho-D-ribosyl)-ATP. 1-(5-Phospho-D-ribosyl)-ATP + Diphosphate <=> ATP + 5-Phospho-alpha-D-ribose 1-diphosphate (R01071, EC 2.4.2.17). Catalysed by ATP phosphoribosyltransferase: hisG (Hrubri_4028); ATP phosphoribosyltransferase regulatory subunit: hisZ (Hrubri_2966).
2) 1-(5-Phospho-D-ribosyl)-ATP <=> Phosphoribosyl-AMP. 1-(5-Phospho-D-ribosyl)-ATP + H2O <=> Phosphoribosyl-AMP + Diphosphate (R04035, EC 3.6.1.31). Catalysed by phosphoribosyl-ATP pyrophosphohydrolase: hisE (Hrubri_4019).
3) Phosphoribosyl-AMP <=> 5-(5-Phospho-D-ribosylaminoformimino)-1-(5-phosphoribosyl)-imidazole-4-carboxamide. Phosphoribosyl-AMP + H2O <=> 5-(5-Phospho-D-ribosylaminoformimino)-1-(5-phosphoribosyl)-imidazole-4-carboxamide (R04037, EC 3.5.4.19). Catalysed by phosphoribosyl-AMP cyclohydrolase: hisI (Hrubri_4020).
4) 5-(5-Phospho-D-ribosylaminoformimino)-1-(5-phosphoribosyl)-imidazole-4-carboxamide <=> N-(5'-Phospho-D-1'-ribulosylformimino)-5-amino-1-(5''-phospho-D-ribosyl)-4-imidazolecarboxamide (R04640, EC 5.3.1.16). Catalysed by phosphoribosylformimino-5-aminoimidazole carboxamide ribotide isomerase: hisA (Hrubri_4022).
5) N-(5'-Phospho-D-1'-ribulosylformimino)-5-amino-1-(5''-phospho-D-ribosyl)-4-imidazolecarboxamide <=> D-erythro-1-(Imidazol-4-yl)glycerol 3-phosphate. N-(5'-Phospho-D-1'-ribulosylformimino)-5-amino-1-(5''-phospho-D-ribosyl)-4-imidazolecarboxamide + L-Glutamine <=> D-erythro-1-(Imidazol-4-yl)glycerol 3-phosphate + 1-(5'-Phosphoribosyl)-5-amino-4-imidazolecarboxamide + L-Glutamate (R04558, EC 4.3.2.10). Catalysed by imidazole glycerol-phosphate synthase subunit HisF: hisF (Hrubri_4021); imidazole glycerol-phosphate synthase subunit HisH: hisH (Hrubri_4023).
6) D-erythro-1-(Imidazol-4-yl)glycerol 3-phosphate <=> 3-(Imidazol-4-yl)-2-oxopropyl phosphate. D-erythro-1-(Imidazol-4-yl)glycerol 3-phosphate <=> 3-(Imidazol-4-yl)-2-oxopropyl phosphate + H2O (R03457, EC 4.2.1.19). Catalysed by imidazoleglycerol-phosphate dehydratase: hisB (Hrubri_4024).
7) 3-(Imidazol-4-yl)-2-oxopropyl phosphate <=> L-Histidinol phosphate. L-Histidinol phosphate + 2-Oxoglutarate <=> 3-(Imidazol-4-yl)-2-oxopropyl phosphate + L-Glutamate (R03243, EC 2.6.1.9). Catalysed by histidinol-phosphate aminotransferase: hisC (Hrubri_4025), hisC (Hrubri_4653).
8) L-Histidinol phosphate <=> L-Histidinol. L-Histidinol phosphate + H2O <=> L-Histidinol + Orthophosphate (R03013, EC 3.1.3.15). Catalysed by histidinol-phosphatase: serB (Hrubri_0599).
9) L-Histidinol <=> L-Histidinal. L-Histidinol + NAD+ <=> L-Histidinal + NADH + H+ (R03012, EC 1.1.1.23). Catalysed by histidinol dehydrogenase: hisD (Hrubri_4027).
10) L-Histidinal <=> L-Histidine. L-Histidinal + H2O + NAD+ <=> L-Histidine + NADH + H+ (R01163, EC 1.1.1.23). Catalysed by histidinol dehydrogenase: hisD.

## Reaction sequence 3
1) L-Glutamate <=> L-Glutamyl-tRNA(Glu). tRNA(Glu) + L-Glutamate + ATP <=> L-Glutamyl-tRNA(Glu) + Diphosphate + AMP (R05578, EC 6.1.1.17). Catalysed by glutamyl-tRNA synthetase: gltX (Hrubri_3097).
2) L-Glutamyl-tRNA(Glu) <=> (S)-4-Amino-5-oxopentanoate. L-Glutamyl-tRNA(Glu) + NADPH + H+ <=> (S)-4-Amino-5-oxopentanoate + tRNA(Glu) + NADP+ (R04109, EC 1.2.1.70). Catalysed by glutamyl-tRNA reductase: hemA (Hrubri_4198).
3) (S)-4-Amino-5-oxopentanoate <=> 5-Aminolevulinate. 5-Aminolevulinate <=> (S)-4-Amino-5-oxopentanoate (R02272, EC 5.4.3.8). Catalysed by glutamate-1-semialdehyde 2,1-aminomutase: hemL (Hrubri_3805).
4) 5-Aminolevulinate <=> Porphobilinogen. 2 5-Aminolevulinate <=> Porphobilinogen + 2 H2O (R00036, EC 4.2.1.24). Catalysed by porphobilinogen synthase: hemB (Hrubri_0165).
5) Porphobilinogen <=> Hydroxymethylbilane. 4 Porphobilinogen + H2O <=> Hydroxymethylbilane + 4 Ammonia (R00084, EC 2.5.1.61). Catalysed by hydroxymethylbilane synthase: hemC (Hrubri_2947).
6) Hydroxymethylbilane <=> Uroporphyrinogen III. Hydroxymethylbilane <=> Uroporphyrinogen III + H2O (R03165, EC 4.2.1.75). Catalysed by uroporphyrinogen-III synthase: hemD (Hrubri_2946).
7) Uroporphyrinogen III <=> Coproporphyrinogen III. Uroporphyrinogen III <=> Coproporphyrinogen III + 4 CO2 (R03197, EC 4.1.1.37). Catalysed by uroporphyrinogen decarboxylase: hemE (Hrubri_4285).
8) Coproporphyrinogen III <=> Protoporphyrinogen IX. Coproporphyrinogen III + Oxygen <=> Protoporphyrinogen IX + 2 CO2 + 2 H2O (R03220, EC 1.3.3.3). Catalysed by coproporphyrinogen III oxidase: hemF (Hrubri_3525). Alternatively: Coproporphyrinogen III + 2 S-Adenosyl-L-methionine <=> Protoporphyrinogen IX + 2 CO2 + 2 L-Methionine + 2 5'-Deoxyadenosine (R06895, EC 1.3.98.3). Catalysed by oxygen-independent coproporphyrinogen III oxidase: hemN (Hrubri_3220).
9) Protoporphyrinogen IX => Protoporphyrin. Protoporphyrinogen IX + 3 Acceptor <=> Protoporphyrin + 3 Reduced acceptor (R12605, EC 1.3.99.-). Catalysed by protoporphyrinogen IX oxidase: Hrubri_0560.
10) Protoporphyrin <=> Heme. Protoporphyrin + Fe2+ <=> Heme + 2 H+ (R00310, EC 4.98.1.1). Catalysed by protoporphyrin/coproporphyrin ferrochelatase: hemH (Hrubri_0582).

## Reaction sequence 4
1) GTP <=> 2,5-Diamino-6-(5-phospho-D-ribosylamino)pyrimidin-4(3H)-one. GTP + 4 H2O <=> Formate + 2,5-Diamino-6-(5-phospho-D-ribosylamino)pyrimidin-4(3H)-one + 2 Orthophosphate (R00425, EC 3.5.4.25). Catalysed by GTP cyclohydrolase II: ribA (Hrubri_4723); 3,4-dihydroxy 2-butanone 4-phosphate synthase / GTP cyclohydrolase II: ribAB (Hrubri_3553).
2) 2,5-Diamino-6-(5-phospho-D-ribosylamino)pyrimidin-4(3H)-one <=> 5-Amino-6-(5'-phosphoribosylamino)uracil. 2,5-Diamino-6-(5-phospho-D-ribosylamino)pyrimidin-4(3H)-one + H2O <=> 5-Amino-6-(5'-phosphoribosylamino)uracil + Ammonia (R03459, EC 3.5.4.26). Catalysed by diaminohydroxyphosphoribosylaminopyrimidine deaminase / 5-amino-6-(5-phosphoribosylamino)uracil reductase: ribD (Hrubri_3631).
3) 5-Amino-6-(5'-phosphoribosylamino)uracil <=> 5-Amino-6-(5'-phospho-D-ribitylamino)uracil. 5-Amino-6-(5'-phospho-D-ribitylamino)uracil + NADP+ <=> 5-Amino-6-(5'-phosphoribosylamino)uracil + NADPH + H+ (R03458, EC 1.1.1.193). Catalysed by diaminohydroxyphosphoribosylaminopyrimidine deaminase / 5-amino-6-(5-phosphoribosylamino)uracil reductase: ribD.
4) 5-Amino-6-(5'-phospho-D-ribitylamino)uracil <=> 5-Amino-6-(1-D-ribitylamino)uracil. 5-Amino-6-(5'-phospho-D-ribitylamino)uracil + H2O <=> 5-Amino-6-(1-D-ribitylamino)uracil + Orthophosphate (R07280, EC 3.1.3.104). Catalysed by FMN hydrolase / 5-amino-6-(5-phospho-D-ribitylamino)uracil phosphatase: Hrubri_0579.
5) New starting compound: D-Ribulose 5-phosphate <=> L-3,4-Dihydroxybutan-2-one 4-phosphate. D-Ribulose 5-phosphate <=> L-3,4-Dihydroxybutan-2-one 4-phosphate + Formate (R07281, EC 4.1.99.12). Catalysed by 3,4-dihydroxy 2-butanone 4-phosphate synthase / GTP cyclohydrolase II: ribAB.
6) 5-Amino-6-(1-D-ribitylamino)uracil + L-3,4-Dihydroxybutan-2-one 4-phosphate <=> 6,7-Dimethyl-8-(D-ribityl)lumazine. 5-Amino-6-(1-D-ribitylamino)uracil + L-3,4-Dihydroxybutan-2-one 4-phosphate <=> 6,7-Dimethyl-8-(D-ribityl)lumazine + 2 H2O + Orthophosphate (R04457, EC 2.5.1.78). Catalysed by 6,7-dimethyl-8-ribityllumazine synthase: ribH (Hrubri_1849), ribH (Hrubri_3552).
7) 6,7-Dimethyl-8-(D-ribityl)lumazine <=> Riboflavin. 2 6,7-Dimethyl-8-(D-ribityl)lumazine <=> Riboflavin + 5-Amino-6-(1-D-ribitylamino)uracil (R00066, EC 2.5.1.9). Catalysed by riboflavin synthase: ribE (Hrubri_3632).
8) Riboflavin <=> FMN. ATP + Riboflavin <=> ADP + FMN (R00549, EC 2.7.1.26). Catalysed by riboflavin kinase / FMN adenylyltransferase: ribF (Hrubri_1225).
9) FMN <=> FAD. ATP + FMN <=> Diphosphate + FAD (R00161, EC 2.7.7.2). Catalysed by riboflavin kinase / FMN adenylyltransferase: ribF.

## Reaction sequence 5
1) Chorismate <=> 4-Hydroxybenzoate. 4-Hydroxybenzoate + Pyruvate <=> Chorismate (R01302, EC 4.1.3.40). Catalysed by chorismate lyase: ubiC (Hrubri_0378).
2) 4-Hydroxybenzoate + all-trans-Polyprenyl diphosphate <=> 4-Hydroxy-3-polyprenylbenzoate. all-trans-Polyprenyl diphosphate + 4-Hydroxybenzoate <=> 4-Hydroxy-3-polyprenylbenzoate + Diphosphate (R05000, EC 2.5.1.39). Catalysed by 4-hydroxybenzoate polyprenyltransferase: ubiA (Hrubri_3766).
3) 4-Hydroxy-3-polyprenylbenzoate <=> 2-Polyprenylphenol. 2-Polyprenylphenol + CO2 <=> 4-Hydroxy-3-polyprenylbenzoate (R04985, EC 4.1.1.98). Catalysed by 4-hydroxy-3-polyprenylbenzoate decarboxylase: ubiD (Hrubri_3548); flavin prenyltransferase: ubiX (Hrubri_3923).
4) 2-Polyprenylphenol <=> 2-Polyprenyl-6-hydroxyphenol. 2-Polyprenylphenol + NADPH + H+ + Oxygen <=> 2-Polyprenyl-6-hydroxyphenol + NADP+ + H2O (R08768, EC 1.14.13.240). Catalysed by 2-polyprenylphenol 6-hydroxylase: Hrubri_4125.
5) 2-Polyprenyl-6-hydroxyphenol <=> 2-Polyprenyl-6-methoxyphenol. 2-Polyprenyl-6-hydroxyphenol + S-Adenosyl-L-methionine <=> 2-Polyprenyl-6-methoxyphenol + S-Adenosyl-L-homocysteine (R08769, EC 2.1.1.222). Catalysed by 2-polyprenyl-6-hydroxyphenyl methylase / 3-demethylubiquinone-9 3-methyltransferase: ubiG (Hrubri_3665).
6) 2-Polyprenyl-6-methoxyphenol <=> 2-Methoxy-6-all-trans-polyprenyl-1,4-benzoquinol. 2-Polyprenyl-6-methoxyphenol + Oxygen <=> 2-Methoxy-6-all-trans-polyprenyl-1,4-benzoquinol + H2O (R12658, EC 1.14.13.-). Catalysed by 2-octaprenyl-6-methoxyphenol hydroxylase: ubiH (Hrubri_0667).
7) 2-Methoxy-6-all-trans-polyprenyl-1,4-benzoquinol <=> 5-Methoxy-2-methyl-3-(all-trans-polyprenyl)benzene-1,4-diol. S-Adenosyl-L-methionine + 2-Methoxy-6-all-trans-polyprenyl-1,4-benzoquinol <=> S-Adenosyl-L-homocysteine + 5-Methoxy-2-methyl-3-(all-trans-polyprenyl)benzene-1,4-diol (R09737, EC 2.1.1.201). Catalysed by demethylmenaquinone methyltransferase / 2-methoxy-6-polyprenyl-1,4-benzoquinol methylase: ubiE (Hrubri_3866).
8) 5-Methoxy-2-methyl-3-(all-trans-polyprenyl)benzene-1,4-diol <=> 3-Demethylubiquinol. 5-Methoxy-2-methyl-3-(all-trans-polyprenyl)benzene-1,4-diol + Reduced acceptor + Oxygen <=> 3-Demethylubiquinol + Acceptor + H2O (R12067, EC 1.14.99.60). Catalysed by 3-demethoxyubiquinol 3-hydroxylase: ubiF (Hrubri_3813).
9) 3-Demethylubiquinol <=> Ubiquinol. S-Adenosyl-L-methionine + 3-Demethylubiquinol <=> S-Adenosyl-L-homocysteine + Ubiquinol (R12657, EC 2.1.1.64). Catalysed by 2-polyprenyl-6-hydroxyphenyl methylase / 3-demethylubiquinone-9 3-methyltransferase: ubiG.

## Reaction sequence 6
1) Phosphoenolpyruvate + D-Erythrose 4-phosphate <=> 2-Dehydro-3-deoxy-D-arabino-heptonate 7-phosphate. Phosphoenolpyruvate + D-Erythrose 4-phosphate + H2O <=> 2-Dehydro-3-deoxy-D-arabino-heptonate 7-phosphate + Orthophosphate (R01826, EC 2.5.1.54). Catalysed by 3-deoxy-7-phosphoheptulonate synthase: aroG (Hrubri_1248).
2) 2-Dehydro-3-deoxy-D-arabino-heptonate 7-phosphate <=> 3-Dehydroquinate. 2-Dehydro-3-deoxy-D-arabino-heptonate 7-phosphate <=> 3-Dehydroquinate + Orthophosphate (R03083, EC 4.2.3.4). Catalysed by shikimate kinase / 3-dehydroquinate synthase: aroBK (Hrubri_4119).
3) 3-Dehydroquinate <=> 3-Dehydroshikimate. 3-Dehydroquinate <=> 3-Dehydroshikimate + H2O (R03084, EC 4.2.1.10). Catalysed by 3-dehydroquinate dehydratase II: aroQ (Hrubri_0370).
4) 3-Dehydroshikimate <=> Shikimate. Shikimate + NADP+ <=> 3-Dehydroshikimate + NADPH + H+ (R02413, EC 1.1.1.25). Catalysed by shikimate dehydrogenase: aroE (Hrubri_0381).
5) Shikimate <=> Shikimate 3-phosphate. ATP + Shikimate <=> ADP + Shikimate 3-phosphate (R02412, EC 2.7.1.71). Catalysed by shikimate kinase / 3-dehydroquinate synthase: aroBK.
6) Shikimate 3-phosphate <=> 5-O-(1-Carboxyvinyl)-3-phosphoshikimate. Phosphoenolpyruvate + Shikimate 3-phosphate <=> Orthophosphate + 5-O-(1-Carboxyvinyl)-3-phosphoshikimate (R03460, EC 2.5.1.19). Catalysed by 3-phosphoshikimate 1-carboxyvinyltransferase: aroA (Hrubri_3659).
7) 5-O-(1-Carboxyvinyl)-3-phosphoshikimate <=> Chorismate. 5-O-(1-Carboxyvinyl)-3-phosphoshikimate <=> Chorismate + Orthophosphate (R01714, EC 4.2.3.5). Catalysed by chorismate synthase: aroC (Hrubri_3317).

## Reaction sequence 7
1) Chorismate <=> Anthranilate. Chorismate + Ammonia <=> Anthranilate + Pyruvate + H2O (R00985, EC 4.1.3.27). Catalysed by anthranilate synthase component I: trpE (Hrubri_3858); anthranilate synthase component II: trpG (Hrubri_3859). Alternatively: Chorismate + L-Glutamine <=> Anthranilate + Pyruvate + L-Glutamate (R00986, EC 4.1.3.27). Catalysed by anthranilate synthase component I: trpE; anthranilate synthase component II: trpG.
2) Anthranilate <=> N-(5-Phospho-D-ribosyl)anthranilate. N-(5-Phospho-D-ribosyl)anthranilate + Diphosphate <=> Anthranilate + 5-Phospho-alpha-D-ribose 1-diphosphate (R01073, EC 2.4.2.18). Catalysed by anthranilate phosphoribosyltransferase: trpD (Hrubri_3860).
3) N-(5-Phospho-D-ribosyl)anthranilate <=> 1-(2-Carboxyphenylamino)-1-deoxy-D-ribulose 5-phosphate (R03509, EC 5.3.1.24). Catalysed by phosphoribosylanthranilate isomerase: trpF (Hrubri_3309).
4) 1-(2-Carboxyphenylamino)-1-deoxy-D-ribulose 5-phosphate <=> Indoleglycerol phosphate. 1-(2-Carboxyphenylamino)-1-deoxy-D-ribulose 5-phosphate <=> Indoleglycerol phosphate + CO2 + H2O (R03508, EC 4.1.1.48). Catalysed by indole-3-glycerol phosphate synthase: trpC (Hrubri_3861).
5) Indoleglycerol phosphate <=> L-Tryptophan. L-Serine + Indoleglycerol phosphate <=> L-Tryptophan + D-Glyceraldehyde 3-phosphate + H2O (R02722, EC 4.2.1.20). Catalysed by tryptophan synthase alpha chain: trpA (Hrubri_3307); tryptophan synthase beta chain: trpB (Hrubri_3308).

## Reaction sequence 8
1) Acetyl-CoA + Oxaloacetate <=> Citrate. Citrate + CoA <=> Acetyl-CoA + H2O + Oxaloacetate (R00351, EC 2.3.3.1, 2.3.3.5). Catalysed by citrate synthase: gltA (Hrubri_2994); 2-methylcitrate synthase: prpC (Hrubri_3137).
2) Citrate <=> cis-Aconitate. Citrate <=> cis-Aconitate + H2O (R01325, EC 4.2.1.3). Catalysed by aconitate hydratase A / 2-methylisocitrate dehydratase: acnA (Hrubri_3004).
3) cis-Aconitate <=> Isocitrate. Isocitrate <=> cis-Aconitate + H2O (R01900, EC 4.2.1.3). Catalysed by aconitate hydratase A / 2-methylisocitrate dehydratase: acnA.
4) Isocitrate <=> Glyoxylate. Isocitrate <=> Succinate + Glyoxylate (R00479, EC 4.1.3.1). Catalysed by isocitrate/methylisocitrate lyase: aceA (Hrubri_1996).
5) Acetyl-CoA + Glyoxylate <=> (S)-Malate. (S)-Malate + CoA <=> Acetyl-CoA + H2O + Glyoxylate (R00472, EC 2.3.3.9). Catalysed by malate synthase: aceB (Hrubri_3047).
6) (S)-Malate <=> Oxaloacetate. (S)-Malate + NAD+ <=> Oxaloacetate + NADH + H+ (R00342, EC 1.1.1.37). Catalysed by malate dehydrogenase: mdh (Hrubri_3001).

## Reaction sequence 9
1) L-Aspartate <=> 4-Phospho-L-aspartate. ATP + L-Aspartate <=> ADP + 4-Phospho-L-aspartate (R00480, EC 2.7.2.4). Catalysed by aspartate kinase: lysC (Hrubri_2023).
2) 4-Phospho-L-aspartate <=> L-Aspartate 4-semialdehyde. L-Aspartate 4-semialdehyde + Orthophosphate + NADP+ <=> 4-Phospho-L-aspartate + NADPH + H+ (R02291, EC 1.2.1.11). Catalysed by aspartate-semialdehyde dehydrogenase: asd (Hrubri_3312).
3) L-Aspartate 4-semialdehyde <=> L-Homoserine. L-Homoserine + NAD+ <=> L-Aspartate 4-semialdehyde + NADH + H+ (R01773, EC 1.1.1.3). Catalysed by homoserine dehydrogenase: thrA (Hrubri_1974). Alternatively: L-Homoserine + NADP+ <=> L-Aspartate 4-semialdehyde + NADPH + H+ (R01775, EC 1.1.1.3). Catalysed by homoserine dehydrogenase: thrA.
4) L-Homoserine <=> O-Phospho-L-homoserine. ATP + L-Homoserine <=> ADP + O-Phospho-L-homoserine (R01771, EC 2.7.1.39). Catalysed by homoserine kinase type II: thrB (Hrubri_0435).
5) O-Phospho-L-homoserine <=> L-Threonine. O-Phospho-L-homoserine + H2O <=> L-Threonine + Orthophosphate (R01466, EC 4.2.3.1). Catalysed by threonine synthase: thrC (Hrubri_1976).

## Reaction sequence 10
1) L-Valine <=> 3-Methyl-2-oxobutanoic acid. Reaction R01214 (ilvE), as in step 5 of reaction sequence 1.
2) 3-Methyl-2-oxobutanoic acid <=> 2-Dehydropantoate. 5,10-Methylenetetrahydrofolate + 3-Methyl-2-oxobutanoic acid + H2O <=> Tetrahydrofolate + 2-Dehydropantoate (R01226, EC 2.1.2.11). Catalysed by 3-methyl-2-oxobutanoate hydroxymethyltransferase: panB (Hrubri_0587).
3) 2-Dehydropantoate <=> (R)-Pantoate. (R)-Pantoate + NADP+ <=> 2-Dehydropantoate + NADPH + H+ (R02472, EC 1.1.1.169). Catalysed by 2-dehydropantoate 2-reductase: Hrubri_1164, Hrubri_1719, Hrubri_4386.
4) New starting compound: L-Aspartate <=> beta-Alanine. L-Aspartate <=> beta-Alanine + CO2 (R00489, EC 4.1.1.11). Catalysed by aspartate 1-decarboxylase: panD (Hrubri_0663).
5) (R)-Pantoate + beta-Alanine <=> Pantothenate. ATP + (R)-Pantoate + beta-Alanine <=> AMP + Diphosphate + Pantothenate (R02473, EC 6.3.2.1). Catalysed by pantoate--beta-alanine ligase: panC (Hrubri_3109).

## Reaction sequence 11
1) 3-Methyl-2-oxobutanoic acid + Acetyl-CoA <=> alpha-Isopropylmalate. alpha-Isopropylmalate + CoA <=> Acetyl-CoA + 3-Methyl-2-oxobutanoic acid + H2O (R01213, EC 2.3.3.13). Catalysed by 2-isopropylmalate synthase: leuA (Hrubri_3441).
2) alpha-Isopropylmalate <=> (2R,3S)-3-Isopropylmalate. alpha-Isopropylmalate <=> 2-Isopropylmaleate + H2O (R03968, EC 4.2.1.33). Catalysed by 3-isopropylmalate/(R)-2-methylmalate dehydratase large subunit: leuC (Hrubri_3315); 3-isopropylmalate/(R)-2-methylmalate dehydratase small subunit: leuD (Hrubri_3314). Then: (2R,3S)-3-Isopropylmalate <=> 2-Isopropylmaleate + H2O (R04001, EC 4.2.1.33). Catalysed by 3-isopropylmalate/(R)-2-methylmalate dehydratase large subunit: leuC; 3-isopropylmalate/(R)-2-methylmalate dehydratase small subunit: leuD.
3) (2R,3S)-3-Isopropylmalate => 4-Methyl-2-oxopentanoate. (2R,3S)-3-Isopropylmalate + NAD+ <=> (2S)-2-Isopropyl-3-oxosuccinate + NADH + H+ (R04426, EC 1.1.1.85). Catalysed by 3-isopropylmalate dehydrogenase: leuB (Hrubri_3313). Then: 4-Methyl-2-oxopentanoate + CO2 <=> (2S)-2-Isopropyl-3-oxosuccinate (R01652). Non-enzymatic.

## Reaction sequence 12
1) D-Glucose 1-phosphate <=> dTDP-glucose. dTTP + D-Glucose 1-phosphate <=> Diphosphate + dTDP-glucose (R02328, EC 2.7.7.24). Catalysed by glucose-1-phosphate thymidylyltransferase: rmlA (Hrubri_4301).
2) dTDP-glucose <=> dTDP-4-oxo-6-deoxy-D-glucose. dTDP-glucose <=> dTDP-4-oxo-6-deoxy-D-glucose + H2O (R06513, EC 4.2.1.46). Catalysed by dTDP-glucose 4,6-dehydratase: rfbB (Hrubri_4300), rfbB (Hrubri_4312).
3) dTDP-4-oxo-6-deoxy-D-glucose <=> dTDP-4-dehydro-beta-L-rhamnose (R06514, EC 5.1.3.13). Catalysed by dTDP-4-dehydrorhamnose 3,5-epimerase: rfbC (Hrubri_4302), rfbC (Hrubri_4306).
4) dTDP-4-dehydro-beta-L-rhamnose <=> dTDP-L-rhamnose. dTDP-L-rhamnose + NADP+ <=> dTDP-4-dehydro-beta-L-rhamnose + NADPH + H+ (R02777, EC 1.1.1.133). Catalysed by dTDP-4-dehydrorhamnose reductase: rmlD (Hrubri_4303).

## Reaction sequence 13
1) Chorismate <=> Prephenate (R01715, EC 5.4.99.5). Catalysed by chorismate mutase: pheA (Hrubri_0417); chorismate mutase / prephenate dehydratase: Hrubri_3661.
2) Prephenate <=> Phenylpyruvate. Prephenate <=> Phenylpyruvate + H2O + CO2 (R01373, EC 4.2.1.51, 4.2.1.91). Catalysed by cyclohexadienyl dehydratase: pheC (Hrubri_4286); chorismate mutase / prephenate dehydratase: Hrubri_3661.
3) Phenylpyruvate <=> L-Phenylalanine. L-Phenylalanine + 2-Oxoglutarate <=> Phenylpyruvate + L-Glutamate (R00694, EC 2.6.1.57, 2.6.1.9). Catalysed by histidinol-phosphate aminotransferase: hisC; aromatic-amino-acid transaminase: tyrB (Hrubri_3177), tyrB (Hrubri_4343).

## Reaction sequence 14 (genes listed for only part of it)
1) D-Glyceraldehyde 3-phosphate + Pyruvate <=> 1-Deoxy-D-xylulose 5-phosphate. Pyruvate + D-Glyceraldehyde 3-phosphate <=> 1-Deoxy-D-xylulose 5-phosphate + CO2 (R05636, EC 2.2.1.7). Catalysed by 1-deoxy-D-xylulose-5-phosphate synthase: dxs (Hrubri_3794).
2) 1-Deoxy-D-xylulose 5-phosphate <=> 2-C-Methyl-D-erythritol 4-phosphate. 2-C-Methyl-D-erythritol 4-phosphate + NADP+ <=> 1-Deoxy-D-xylulose 5-phosphate + NADPH + H+ (R05688, EC 1.1.1.267). Catalysed by 1-deoxy-D-xylulose-5-phosphate reductoisomerase: dxr (Hrubri_2065).
3) 2-C-Methyl-D-erythritol 4-phosphate <=> 4-(Cytidine 5'-diphospho)-2-C-methyl-D-erythritol. 2-C-Methyl-D-erythritol 4-phosphate + CTP <=> 4-(Cytidine 5'-diphospho)-2-C-methyl-D-erythritol + Diphosphate (R05633, EC 2.7.7.60). Catalysed by 2-C-methyl-D-erythritol 4-phosphate cytidylyltransferase: ispD (Hrubri_3044).
4) 4-(Cytidine 5'-diphospho)-2-C-methyl-D-erythritol <=> 2-Phospho-4-(cytidine 5'-diphospho)-2-C-methyl-D-erythritol. 4-(Cytidine 5'-diphospho)-2-C-methyl-D-erythritol + ATP <=> 2-Phospho-4-(cytidine 5'-diphospho)-2-C-methyl-D-erythritol + ADP (R05634, EC 2.7.1.148). Catalysed by 4-diphosphocytidyl-2-C-methyl-D-erythritol kinase: ipk (Hrubri_3881).
5) 2-Phospho-4-(cytidine 5'-diphospho)-2-C-methyl-D-erythritol <=> 2-C-Methyl-D-erythritol 2,4-cyclodiphosphate. 2-Phospho-4-(cytidine 5'-diphospho)-2-C-methyl-D-erythritol <=> 2-C-Methyl-D-erythritol 2,4-cyclodiphosphate + CMP (R05637, EC 4.6.1.12). Catalysed by 2-C-methyl-D-erythritol 2,4-cyclodiphosphate synthase: ispF (Hrubri_3045).
6) 2-C-Methyl-D-erythritol 2,4-cyclodiphosphate <=> 1-Hydroxy-2-methyl-2-butenyl 4-diphosphate. 2-C-Methyl-D-erythritol 2,4-cyclodiphosphate + 2 Reduced ferredoxin <=> 1-Hydroxy-2-methyl-2-butenyl 4-diphosphate + H2O + 2 Oxidized ferredoxin (R08689, EC 1.17.7.1). Catalysed by (E)-4-hydroxy-3-methylbut-2-enyl-diphosphate synthase: gcpE (Hrubri_2975). Alternatively: 1-Hydroxy-2-methyl-2-butenyl 4-diphosphate + H2O + Oxidized flavodoxin <=> 2-C-Methyl-D-erythritol 2,4-cyclodiphosphate + Reduced flavodoxin (R10859, EC 1.17.7.3). Catalysed by (E)-4-hydroxy-3-methylbut-2-enyl-diphosphate synthase: gcpE.
7) 1-Hydroxy-2-methyl-2-butenyl 4-diphosphate <=> Isopentenyl diphosphate. 1-Hydroxy-2-methyl-2-butenyl 4-diphosphate + 2 Reduced ferredoxin + 2 H+ <=> Isopentenyl diphosphate + 2 Oxidized ferredoxin + H2O (R05884, EC 1.17.7.4). Catalysed by 4-hydroxy-3-methylbut-2-en-1-yl diphosphate reductase: lytB (Hrubri_0993).
8) Isopentenyl diphosphate <=> Dimethylallyl diphosphate. Reaction R01123. No gene is listed for this step.

## Reaction sequence 15
1) L-Aspartate <=> 4-Phospho-L-aspartate. Reaction R00480 (lysC), as in step 1 of reaction sequence 9.
2) 4-Phospho-L-aspartate <=> L-Aspartate 4-semialdehyde. Reaction R02291 (asd), as in step 2 of reaction sequence 9.

Name of this pathway: Biosynthesis of secondary metabolites - Herbaspirillum rubrisubalbicans
KEGG pathway hrb01110
Class: Pathway map
